One subsystem of RAW264_7_finalmodel (mabouelkheirdepauw/modelwithlactateandacetate), a genome-scale metabolic model of Mus musculus: 26 reactions and 26 genes.

1. Isoleucine transaminase, EC 2.6.1.42
   2-Oxoglutarate + L-Isoleucine <=> (S)-3-Methyl-2-oxopentanoate + L-Glutamate  (cytoplasm)
   Genes: Bcat1

2. Leucine transaminase, EC 2.6.1.42, 2.6.1.6, 2.6.1.67
   2-Oxoglutarate + L-Leucine <=> 4-Methyl-2-oxopentanoate + L-Glutamate  (cytoplasm)
   Genes: Bcat1

3. Valine transaminase, EC 2.6.1.42, 2.6.1.6
   2-Oxoglutarate + L-Valine <=> 3-Methyl-2-oxobutanoate + L-Glutamate  (cytoplasm)
   Genes: Bcat1

4. Isoleucine transaminase  mitochondrial, EC 2.6.1.42
   2-Oxoglutarate + L-Isoleucine <=> (S)-3-Methyl-2-oxopentanoate + L-Glutamate  (mitochondrion)
   Genes: Bcat2

5. 2-oxoisovalerate dehydrogenase (acylating; 3-methyl-2-oxopentanoate), mitochondrial, EC 1.2.1, 1.2.1.25
   (S)-3-Methyl-2-oxopentanoate + Coenzyme A + Nicotinamide adenine dinucleotide => 2-Methylbutanoyl-CoA + CO2 + Nicotinamide adenine dinucleotide - reduced  (mitochondrion)
   Genes: (Dbt) and (Bckdhb and Bckdha) and (Dld) or (Dbt) and (Dld) and (Bckdhb and Bckdha)

6. 2-methylacyl-coa dehydrogenase, trans-2-Methylbut-2-enoyl-CoA forming, EC 1.3.99.3
   2-Methylbutanoyl-CoA + Flavin adenine dinucleotide oxidized => trans-2-Methylbut-2-enoyl-CoA + Flavin adenine dinucleotide reduced  (mitochondrion)
   Genes: (Acadsb) or (Acadm)

7. Enoyl-coa hydratase, 3-Hydroxy-2-methylbutyryl-CoA forming, EC 4.2.1.17
   trans-2-Methylbut-2-enoyl-CoA + H2O <=> (S)-3-Hydroxy-2-methylbutyryl-CoA  (mitochondrion)
   Genes: (Echs1) or (Hadha) and (Hadhb-ps)

8. (2S,3S)-3-hydroxy-2-methylbutanoyl-CoA:NAD+ oxidoreductase, EC 1.1.1.178, 1.1.1.35
   (S)-3-Hydroxy-2-methylbutyryl-CoA + Nicotinamide adenine dinucleotide <=> 2-Methyl-3-acetoacetyl-CoA + H+ + Nicotinamide adenine dinucleotide - reduced  (mitochondrion)
   Genes: Hsd17b10

9. Acetyl-CoA C-acyltransferase, EC 2.3.1.16, 2.3.1.9
   2-Methyl-3-acetoacetyl-CoA + Coenzyme A <=> Acetyl-CoA + Propanoyl-CoA  (mitochondrion)
   Genes: Acat1

10. Propionyl-CoA carboxylase, mitochondrial, EC 6.4.1.3
   ATP + Bicarbonate + Propanoyl-CoA => ADP + H+ + (S)-Methylmalonyl-CoA + Phosphate  (mitochondrion)
   Genes: Pccb and Pcca

11. Methylmalonyl-CoA epimerase/racemase, EC 5.1.99.1
   (R)-Methylmalonyl-CoA <=> (S)-Methylmalonyl-CoA  (mitochondrion)
   Genes: Mcee

12. Leucine transaminase  mitochondrial, EC 2.6.1.42, 2.6.1.6, 2.6.1.67
   2-Oxoglutarate + L-Leucine <=> 4-Methyl-2-oxopentanoate + L-Glutamate  (mitochondrion)
   Genes: Bcat2

13. 2-oxoisovalerate dehydrogenase (acylating; 4-methyl-2-oxopentaoate), mitochondrial, EC 1.2.1, 1.2.1.25
   4-Methyl-2-oxopentanoate + Coenzyme A + Nicotinamide adenine dinucleotide => CO2 + Isovaleryl-CoA + Nicotinamide adenine dinucleotide - reduced  (mitochondrion)
   Genes: (Dbt) and (Bckdhb and Bckdha) and (Dld) or (Dbt) and (Dld) and (Bckdhb and Bckdha)

14. Isovaleryl-coa dehydrogenase, EC 1.3.8.4, 1.3.8.7, 1.3.99.10
   Flavin adenine dinucleotide oxidized + Isovaleryl-CoA => 3-Methylbut-2-enoyl-CoA + Flavin adenine dinucleotide reduced  (mitochondrion)
   Genes: Ivd

15. Methylcrotonoyl-CoA carboxylase, mitochondrial, EC 6.4.1.4
   3-Methylbut-2-enoyl-CoA + ATP + Bicarbonate <=> 3-Methylglutaconyl-CoA + ADP + H+ + Phosphate  (mitochondrion)
   Genes: Mccc1 and Mccc2

16. Methylglutaconyl-coa hydratase, EC 4.2.1.18
   3-Methylglutaconyl-CoA + H2O <=> Hydroxymethylglutaryl-CoA  (mitochondrion)
   Genes: Auh

17. VALTAm
   2-Oxoglutarate + L-Valine <=> 3-Methyl-2-oxobutanoate + L-Glutamate  (mitochondrion)
   Genes: Bcat2

18. 2-oxoisovalerate dehydrogenase (acylating; 3-methyl-2-oxobutanoate), mitochondrial, EC 1.2.1.25
   3-Methyl-2-oxobutanoate + Coenzyme A + Nicotinamide adenine dinucleotide => CO2 + Isobutyryl-CoA + Nicotinamide adenine dinucleotide - reduced  (mitochondrion)
   Genes: (Dbt) and (Bckdhb and Bckdha) and (Dld) or (Dbt) and (Dld) and (Bckdhb and Bckdha)

19. 2-methylacyl-coa dehydrogenase, 2-Methylprop-2-enoyl-CoA forming, EC 1.3.8, 1.3.99.3
   Flavin adenine dinucleotide oxidized + Isobutyryl-CoA => 2-Methylprop-2-enoyl-CoA + Flavin adenine dinucleotide reduced  (mitochondrion)
   Genes: (Acadm) or (Acad8)

20. Enoyl-coa hydratase, 3-Hydroxyisobutyryl-CoA forming, EC 4.2.1.17
   2-Methylprop-2-enoyl-CoA + H2O <=> (S)-3-Hydroxyisobutyryl-CoA  (mitochondrion)
   Genes: (Echs1) or (Hadha) and (Hadhb-ps)

21. 3-hydroxyisobutyryl-CoA hydrolase, mitochondrial, EC 3.1.2.4
   (S)-3-Hydroxyisobutyryl-CoA + H2O => 3-Hydroxy-2-methylpropanoate + Coenzyme A + H+  (mitochondrion)

22. 3-hydroxyisobutyrate dehydrogenase, mitochondrial, EC 1.1.1.31
   3-Hydroxy-2-methylpropanoate + Nicotinamide adenine dinucleotide <=> 2-Methyl-3-oxopropanoate + H+ + Nicotinamide adenine dinucleotide - reduced  (mitochondrion)
   Genes: Hibadh

23. Methylmalonate-semialdehyde dehydrogenase, EC 1.2.1.27
   2-Methyl-3-oxopropanoate + Coenzyme A + Nicotinamide adenine dinucleotide => CO2 + Nicotinamide adenine dinucleotide - reduced + Propanoyl-CoA  (mitochondrion)
   Genes: Aldh6a1

24. Malonate-semialdehyde dehydrogenase (acetylating), mitochondrial, EC 1.2.1.18
   2-Methyl-3-oxopropanoate + Coenzyme A + Nicotinamide adenine dinucleotide => H+ + (R)-Methylmalonyl-CoA + Nicotinamide adenine dinucleotide - reduced  (mitochondrion)

25. Methylmalonyl-CoA mutase, EC 5.4.99.2
   (R)-Methylmalonyl-CoA <=> Succinyl-CoA  (mitochondrion)
   Genes: Mmut

26. 3-oxoacid CoA-transferase, EC 2.8.3.5
   Acetoacetate + Succinyl-CoA <=> Acetoacetyl-CoA + Succinate  (mitochondrion)
   Genes: (Oxct1) or (Oxct2b)

Genes: Acat1, Acadsb, Acadm, Ivd, Acad8, Echs1, Hadha, Hadhb-ps, Hsd17b10, Hibadh, Bcat1, Bcat2, Mccc1, Mccc2, Auh, Mcee, Mmut, Aldh6a1, Oxct1, Oxct2b, Dbt, Bckdhb, Bckdha, Dld, Pccb, Pcca

Subsystem: Valine